A KEGG organism pathway
Organism: Burkholderia gladioli BSR3 (Prokaryotes > Bacteria > Betaproteobacteria > Burkholderia)
Derived from the reference map by orthology, which does not show that the pathway is active here.
Only part of this genome's gene assignments is listed here.

Reaction sequence 1:
(1) Choline => Betaine aldehyde. Choline + Acceptor <=> Betaine aldehyde + Reduced acceptor (R01025, EC 1.1.99.1). Catalysed by choline dehydrogenase: bgla_2g07150.
(2) Betaine aldehyde => Betaine. Betaine aldehyde + NAD+ + H2O <=> Betaine + NADH + 2 H+ (R02565, EC 1.2.1.8). Catalysed by betaine-aldehyde dehydrogenase: bgla_2g07160, bgla_2g18520, bgla_2g18610. Alternatively: Betaine aldehyde + NADP+ + H2O <=> Betaine + NADPH + 2 H+ (R02566, EC 1.2.1.8). Catalysed by betaine-aldehyde dehydrogenase: bgla_2g07160, bgla_2g18520, bgla_2g18610.

Reaction sequence 2 (genes listed for only part of it):
(1) L-Methionine => S-Adenosyl-L-methionine. Orthophosphate + Diphosphate + S-Adenosyl-L-methionine <=> ATP + L-Methionine + H2O (R00177, EC 2.5.1.6). Catalysed by S-adenosylmethionine synthetase: bgla_1g37870.
(2) S-Adenosyl-L-methionine => S-Adenosyl-L-homocysteine. S-Adenosyl-L-methionine + DNA cytosine <=> S-Adenosyl-L-homocysteine + 5-Methylcytosine in DNA (R04858, EC 2.1.1.37). Catalysed by DNA (cytosine-5)-methyltransferase 1: bgla_3p0910.
(3) S-Adenosyl-L-homocysteine => L-Homocysteine. S-Adenosyl-L-homocysteine + H2O <=> Adenosine + L-Homocysteine (R00192, EC 3.13.2.1). Catalysed by adenosylhomocysteinase: bgla_1g02150.
(4) L-Serine + L-Homocysteine => L-Cystathionine. Reaction R01290.

Further reactions:
Tetrahydrofolate <=> 5,10-Methylenetetrahydrofolate. 5,10-Methylenetetrahydrofolate + Glycine + H2O <=> Tetrahydrofolate + L-Serine (R00945, EC 2.1.2.1). Catalysed by glycine hydroxymethyltransferase: bgla_1g07320, bgla_2g04800.
5-Methyltetrahydrofolate <=> Tetrahydrofolate. 5-Methyltetrahydrofolate + L-Homocysteine <=> Tetrahydrofolate + L-Methionine (R00946, EC 2.1.1.13). Catalysed by 5-methyltetrahydrofolate--homocysteine methyltransferase: bgla_1g36080, bgla_1g36090, bgla_2g01550.
Tetrahydrofolate <=> 5,10-Methylenetetrahydrofolate. [Protein]-S8-aminomethyldihydrolipoyllysine + Tetrahydrofolate <=> Dihydrolipoylprotein + 5,10-Methylenetetrahydrofolate + Ammonia (R04125, EC 2.1.2.10). Catalysed by glycine cleavage system T protein (aminomethyltransferase): bgla_1g01200.
5,10-Methenyltetrahydrofolate => Folinic acid. Folinic acid <=> 5,10-Methenyltetrahydrofolate + H2O (R02300, EC 2.1.2.10). Catalysed by glycine cleavage system T protein (aminomethyltransferase): bgla_1g01200.
10-Formyltetrahydrofolate => Tetrahydrofolate. 10-Formyltetrahydrofolate + H2O <=> Formate + Tetrahydrofolate (R00944, EC 3.5.1.10). Catalysed by formyltetrahydrofolate deformylase: bgla_1g34770, bgla_2g08640.

Other genes on the map:
bgla_1g01180: Glycine dehydrogenase [K00281; EC 1.4.4.2]
bgla_1g18080: Dihydrolipoamide dehydrogenase [K00382; EC 1.8.1.4]
bgla_1g28040: Dihydrolipoamide dehydrogenase [K00382; EC 1.8.1.4]
bgla_2g03070: hypothetical protein [K00382; EC 1.8.1.4]
bgla_1g01190: Glycine cleavage system H protein [K02437]

The pathway described above: One carbon pool by folate - Burkholderia gladioli BSR3
KEGG pathway bgd00670
Class: Metabolism > Metabolism of cofactors and vitamins

Modules complete in this genome:
Betaine biosynthesis, choline => betaine (M00555)
Glycine cleavage system (M00621)
